Ubiquinone and other terpenoid-quinone biosynthesis in Eubacterium sp. CAG:38
Subsystem of 1262889.0 (lanl/friendlyNets), a genome-scale metabolic model of Eubacterium sp. CAG:38. It holds 12 reactions and 5 genes.
The model file names no subsystems; reactions are grouped by the subsystem or pathway that their identifiers have in BiGG, VMH, KEGG or MetaCyc, so a group may be only a fragment of its pathway.

1. L-Tyrosine:2-oxoglutarate aminotransferase, EC 2.6.1.1, 2.6.1.5, 2.6.1.57
   2-Oxoglutarate + L-Tyrosine <-> L-Glutamate + p-hydroxyphenylpyruvate  (cytosol)
   Genes: CDE37112.1 or CDE37112.1 or CDE35846.1 or CDE35353.1 or CDE36270.1 or CDE36115.1 or CDE37112.1

2. chorismate pyruvate-lyase (4-hydroxybenzoate-forming), EC 4.1.3.40
   Chorismate -> 4-Hydroxybenzoate + Pyruvate  (cytosol)

3. all-trans-octaprenyl-diphosphate:4-hydroxybenzoate 3-octaprenyltransferase, EC 2.5.1.-, 2.5.1.39
   4-Hydroxybenzoate + Farnesylfarnesylgeraniol -> 3-Octaprenyl-4-hydroxybenzoate + PPi + H+  (cytosol)

4. Chorismate hydroxymutase, EC 5.4.4.2, 5.4.99.6
   Chorismate -> Isochorismate  (cytosol)

5. 2-succinyl-5-enolpyruvyl-6-hydroxy-3-cyclohexene-1-carboxylate synthase, EC 2.2.1.9
   Isochorismate + 2-Oxoglutarate + H+ -> CO2 + 2-Succinyl-5-enolpyruvyl-6-hydroxy-3-cyclohexene-1-carboxylate  (cytosol)

6. 2-succinyl-6-hydroxy-2,4-cyclohexadiene-1-carboxylate synthase, EC 4.2.99.20
   2-Succinyl-5-enolpyruvyl-6-hydroxy-3-cyclohexene-1-carboxylate -> SHCHC + Pyruvate  (cytosol)

7. (1R,6R)-6-hydroxy-2-succinylcyclohexa-2,4-diene-1-carboxylate hydrolyase (2-succinylbenzoate-forming), EC 4.2.1.113
   SHCHC -> H2O + Succinylbenzoate  (cytosol)

8. O-Succinylbenzoate:CoA ligase (AMP-forming), EC 6.2.1.26
   Succinylbenzoate + ATP + CoA -> PPi + AMP + H+ + Succinylbenzoyl-CoA  (cytosol)

9. rxn03396, EC 1.14.13.-
   2-Octaprenyl-6-methoxyphenol + NADPH + O2 -> H2O + NADP + H+ + 2-Octaprenyl-6-methoxy-1,4-benzoquinone  (cytosol)

10. rxn03397_c0, EC 2.1.1.201
   2-Octaprenyl-6-methoxy-1,4-benzoquinone + S-Adenosyl-L-methionine -> 2-Octaprenyl-3-methyl-6-methoxy-1,4-benzoquinone + S-Adenosyl-homocysteine + H+  (cytosol)

11. 2-Octaprenyl-3-methyl-6-methoxy-1,4-benzoquinone ,NADPH2:oxygen oxidoreductase, EC 1.14.13.-
   NADPH + O2 + H+ + 2-Octaprenyl-3-methyl-6-methoxy-1,4-benzoquinone -> H2O + NADP + 2-Octaprenyl-3-methyl-5-hydroxy-6-methoxy-1,4-benzoquinone  (cytosol)

12. 3-demethylubiquinone-9 3-o-methyltransferase, EC 2.1.1.64
   2-Octaprenyl-3-methyl-5-hydroxy-6-methoxy-1,4-benzoquinone + S-Adenosyl-L-methionine -> S-Adenosyl-homocysteine + H+ + Ubiquinone-8  (cytosol)